# Biosynthesis of secondary metabolites - Nematolebias whitei (Rio pearlfish) (part 3 of 3)
KEGG pathway nwh01110
Organism: Nematolebias whitei (Rio pearlfish) (Eukaryotes > Animals > Fishes > other Teleostei)
Derived from the reference map by orthology, which does not show that the pathway is active here.

## Further reactions
  L-2-Aminoadipate 6-semialdehyde <=> N6-(L-1,3-Dicarboxypropyl)-L-lysine. N6-(L-1,3-Dicarboxypropyl)-L-lysine + NAD+ + H2O <=> L-Glutamate + L-2-Aminoadipate 6-semialdehyde + NADH + H+ (R02313, EC 1.5.1.9). Catalysed by alpha-aminoadipic semialdehyde synthase: aass (119416419).
  N6-(L-1,3-Dicarboxypropyl)-L-lysine <=> L-Lysine. N6-(L-1,3-Dicarboxypropyl)-L-lysine + NADP+ + H2O <=> L-Lysine + 2-Oxoglutarate + NADPH + H+ (R00716, EC 1.5.1.8). Catalysed by alpha-aminoadipic semialdehyde synthase: aass.
  L-2-Aminoadipate <=> L-2-Aminoadipate 6-semialdehyde. L-2-Aminoadipate 6-semialdehyde + NAD+ + H2O <=> L-2-Aminoadipate + NADH + H+ (R03102, EC 1.2.1.31). Catalysed by aldehyde dehydrogenase family 7 member A1: aldh7a1.
  L-2-Aminoadipate <=> L-2-Aminoadipate 6-semialdehyde. L-2-Aminoadipate 6-semialdehyde + NADP+ + H2O <=> L-2-Aminoadipate + NADPH + H+ (R03103, EC 1.2.1.31). Catalysed by aldehyde dehydrogenase family 7 member A1: aldh7a1.
  Cephalosporin C <=> (7R)-7-(5-Carboxy-5-oxopentanoyl)aminocephalosporinate. Cephalosporin C + H2O + Oxygen <=> (7R)-7-(5-Carboxy-5-oxopentanoyl)aminocephalosporinate + Ammonia + Hydrogen peroxide (R07400, EC 1.4.3.3). Catalysed by D-amino-acid oxidase: 119413376.
  S-Adenosyl-L-methionine <=> S-Adenosylmethioninamine. S-Adenosyl-L-methionine + H+ <=> S-Adenosylmethioninamine + CO2 (R00178, EC 4.1.1.50). Catalysed by S-adenosylmethionine decarboxylase: amd1 (119418417).
  L-Arginine <=> Urea + L-Ornithine. L-Arginine + H2O <=> L-Ornithine + Urea (R00551, EC 3.5.3.1). Catalysed by arginase: arg1 (119424224), arg2 (119427469).
  L-Arginine <=> L-Citrulline. 2 L-Arginine + 4 Oxygen + 3 NADPH + 3 H+ <=> 2 Nitric oxide + 2 L-Citrulline + 3 NADP+ + 4 H2O (R00557, EC 1.14.13.39). Catalysed by nitric-oxide synthase, brain: nos1 (119413183).
  Propanoyl-CoA <=> (S)-Methylmalonyl-CoA. ATP + Propanoyl-CoA + HCO3- <=> ADP + Orthophosphate + (S)-Methylmalonyl-CoA (R01859, EC 6.4.1.3). Catalysed by propionyl-CoA carboxylase alpha subunit: pcca (119420785); propionyl-CoA carboxylase beta subunit: pccb (119427614).
  Isocitrate <=> 2-Oxoglutarate. Isocitrate + NAD+ <=> 2-Oxoglutarate + CO2 + NADH + H+ (R00709, EC 1.1.1.41). Catalysed by isocitrate dehydrogenase (NAD+): idh3b (119412249), idh3a (119416444), idh3g (119416977), 119430297.
  Isocitrate <=> Oxalosuccinate. Isocitrate + NADP+ <=> Oxalosuccinate + NADPH + H+ (R01899, EC 1.1.1.42). Catalysed by isocitrate dehydrogenase: idh2 (119416290), idh1 (119419302), 119426243.
  Oxalosuccinate <=> 2-Oxoglutarate. Oxalosuccinate <=> 2-Oxoglutarate + CO2 (R00268, EC 1.1.1.42). Catalysed by isocitrate dehydrogenase: idh2, idh1, 119426243.
  (S)-Malate <=> Fumarate. (S)-Malate <=> Fumarate + H2O (R01082, EC 4.2.1.2). Catalysed by fumarate hydratase, class II: fh (119430663).
  D-Glucose 1-phosphate <=> alpha-D-Glucose 6-phosphate (R00959, EC 5.4.2.2). Catalysed by phosphoglucomutase: pgm1 (119407709), 119414495; phosphoglucomutase / phosphopentomutase: pgm2 (119408123).
  alpha-D-Glucose 6-phosphate <=> beta-D-Glucose 6-phosphate (R02739, EC 5.3.1.9). Catalysed by glucose-6-phosphate isomerase: 119416119, gpib (119430148).
  beta-D-Glucose 6-phosphate <=> D-Glucono-1,5-lactone 6-phosphate. beta-D-Glucose 6-phosphate + NADP+ <=> D-Glucono-1,5-lactone 6-phosphate + NADPH + H+ (R02736, EC 1.1.1.363, 1.1.1.49). Catalysed by glucose-6-phosphate 1-dehydrogenase: g6pd (119416661), 119416923; hexose-6-phosphate dehydrogenase: h6pd (119412372).
  D-Glucono-1,5-lactone 6-phosphate <=> 6-Phospho-D-gluconate. D-Glucono-1,5-lactone 6-phosphate + H2O <=> 6-Phospho-D-gluconate (R02035, EC 3.1.1.31). Catalysed by 6-phosphogluconolactonase: pgls (119421727); hexose-6-phosphate dehydrogenase: h6pd.
  6-Phospho-D-gluconate <=> D-Ribulose 5-phosphate. 6-Phospho-D-gluconate + NADP+ <=> D-Ribulose 5-phosphate + CO2 + NADPH + H+ (R01528, EC 1.1.1.44). Catalysed by 6-phosphogluconate dehydrogenase: pgd (119417659).
  6-Phospho-D-gluconate <=> D-Ribulose 5-phosphate. 6-Phospho-D-gluconate + NAD+ <=> D-Ribulose 5-phosphate + CO2 + NADH + H+ (R10221, EC 1.1.1.343). Catalysed by 6-phosphogluconate dehydrogenase: pgd.
  beta-D-Glucose 6-phosphate <=> D-Glucono-1,5-lactone 6-phosphate. beta-D-Glucose 6-phosphate + NAD+ <=> D-Glucono-1,5-lactone 6-phosphate + NADH + H+ (R10907, EC 1.1.1.363). Catalysed by glucose-6-phosphate 1-dehydrogenase: g6pd, 119416923.
  alpha-D-Glucose 6-phosphate <=> beta-D-Fructose 6-phosphate (R02740, EC 5.3.1.9). Catalysed by glucose-6-phosphate isomerase: 119416119, gpib.
  alpha-D-Glucose 6-phosphate <=> D-Fructose 6-phosphate (R13199, EC 5.3.1.9). Catalysed by glucose-6-phosphate isomerase: 119416119, gpib.
  D-Glucose 1-phosphate <=> D-Glucose 6-phosphate (R08639, EC 5.4.2.2). Catalysed by phosphoglucomutase: pgm1, 119414495.
  D-Glucose 6-phosphate <=> D-Glucose. ATP + D-Glucose <=> ADP + D-Glucose 6-phosphate (R00299, EC 2.7.1.1, 2.7.1.2). Catalysed by hexokinase: 119414075, 119420390, 119422610, 119423193, 119425956; glucokinase: gck (119413856).
  D-Gluconic acid <=> 6-Phospho-D-gluconate. ATP + D-Gluconic acid <=> ADP + 6-Phospho-D-gluconate (R01737, EC 2.7.1.12). Catalysed by gluconokinase: 119413315.
  D-Glucose 6-phosphate <=> D-Glucose. D-Glucose 6-phosphate + H2O <=> D-Glucose + Orthophosphate (R00303, EC 3.1.3.9). Catalysed by glucose-6-phosphatase: 119419131, g6pc3 (119423796), g6pc1a.2 (119424092), g6pc1a.1 (119424093).
  D-Glucose 6-phosphate <=> D-Fructose 6-phosphate (R00771, EC 5.3.1.9). Catalysed by glucose-6-phosphate isomerase: 119416119, gpib.
  D-Glucose 6-phosphate <=> 1D-myo-Inositol 3-phosphate (R07324, EC 5.5.1.4). Catalysed by myo-inositol-1-phosphate synthase: 119427007.
  1D-myo-Inositol 3-phosphate <=> myo-Inositol. 1D-myo-Inositol 3-phosphate + H2O <=> myo-Inositol + Orthophosphate (R01187, EC 3.1.3.25). Catalysed by myo-inositol-1(or 4)-monophosphatase: 119414839, impa2 (119426678).
  Starch <=> D-Glucose 1-phosphate. Starch + Orthophosphate <=> Amylose + D-Glucose 1-phosphate (R02111, EC 2.4.1.1). Catalysed by glycogen phosphorylase: 119408060, 119420589, 119420901, pygl (119427040); glycogen debranching enzyme: agla (119414865).
  Starch <=> Maltose + Dextrin. Starch <=> Dextrin + Maltose (R02112, EC 3.2.1.1). Catalysed by alpha-amylase: 119415215.
  Maltodextrin <=> Maltose. Maltodextrin + H2O <=> Maltose (R11262, EC 3.2.1.1). Catalysed by alpha-amylase: 119415215.
  alpha,alpha-Trehalose <=> D-Glucose. alpha,alpha-Trehalose + H2O <=> 2 D-Glucose (R00010, EC 3.2.1.28). Catalysed by alpha,alpha-trehalase: treh (119411372).
  Succinate <=> Succinyl-CoA. GTP + Succinate + CoA <=> GDP + Orthophosphate + Succinyl-CoA (R00432, EC 6.2.1.4). Catalysed by succinyl-CoA synthetase alpha subunit: suclg1 (119408094); succinyl-CoA synthetase beta subunit: suclg2 (119411706), sucla2 (119419329).
  Succinate <=> Succinyl-CoA. ITP + Succinate + CoA <=> IDP + Orthophosphate + Succinyl-CoA (R00727, EC 6.2.1.4). Catalysed by succinyl-CoA synthetase alpha subunit: suclg1; succinyl-CoA synthetase beta subunit: suclg2, sucla2.
  Succinate <=> Fumarate. Quinone + Succinate <=> Hydroquinone + Fumarate (R02164, EC 1.3.5.1). Catalysed by succinate dehydrogenase (ubiquinone) flavoprotein subunit: sdha (119409524); succinate dehydrogenase (ubiquinone) iron-sulfur subunit: sdhb (119412494), 119417143; succinate dehydrogenase (ubiquinone) cytochrome b560 subunit: sdhc (119414796); succinate dehydrogenase (ubiquinone) membrane anchor subunit: 119411060.
  L-Threonine <=> Glycine. L-Threonine <=> Glycine + Acetaldehyde (R00751, EC 4.1.2.48). Catalysed by threonine aldolase: tha1 (119423531).
  L-Threonine <=> 2-Oxobutanoate. L-Threonine <=> 2-Oxobutanoate + Ammonia (R00996, EC 4.3.1.19). Catalysed by L-serine/L-threonine ammonia-lyase: 119413486, sdsl.
  Fe-coproporphyrin III <=> Coproporphyrin III. Fe-coproporphyrin III + 2 H+ <=> Coproporphyrin III + Fe2+ (R11329, EC 4.99.1.9). Catalysed by protoporphyrin/coproporphyrin ferrochelatase: fech.
  Aminofructose 6-phosphate <=> Iminoerythrose 4-phosphate. Aminofructose 6-phosphate + D-Ribose 5-phosphate <=> Iminoerythrose 4-phosphate + Sedoheptulose 7-phosphate (R06590, EC 2.2.1.1). Catalysed by transketolase: tkta, 119417105, tktb.
  AMP <=> ADP. ADP + H2O <=> AMP + Orthophosphate (R00122, EC 3.6.1.5). Catalysed by apyrase: entpd3, 119424042.
  AMP <=> ADP. ATP + AMP <=> 2 ADP (R00127, EC 2.7.4.3). Catalysed by adenylate kinase: ak4 (119407708), ak8 (119413749), ak5 (119414769), 119418333, ak1 (119424965), ak2 (119425911), ak7b (119427905); adenylate kinase: ak6 (119413591); adenylate/nucleoside-diphosphate kinase: ak9.
  AMP <=> IMP. AMP + H2O <=> IMP + Ammonia (R00181, EC 3.5.4.6). Catalysed by AMP deaminase: 119412514, ampd3b (119415435), ampd2b (119417018), ampd1 (119417153), ampd3a (119427995).
  IMP <=> 1-(5'-Phosphoribosyl)-5-formamido-4-imidazolecarboxamide. IMP + H2O <=> 1-(5'-Phosphoribosyl)-5-formamido-4-imidazolecarboxamide (R01127, EC 3.5.4.10). Catalysed by phosphoribosylaminoimidazolecarboxamide formyltransferase / IMP cyclohydrolase: atic (119429035).
  IMP <=> Xanthosine 5'-phosphate. IMP + NAD+ + H2O <=> Xanthosine 5'-phosphate + NADH + H+ (R01130, EC 1.1.1.205). Catalysed by IMP dehydrogenase: impdh1a (119415684), impdh2 (119417697), impdh1b (119428212).
  Xanthosine 5'-phosphate <=> Xanthine. Xanthosine 5'-phosphate + Diphosphate <=> Xanthine + 5-Phospho-alpha-D-ribose 1-diphosphate (R02142, EC 2.4.2.8). Catalysed by hypoxanthine phosphoribosyltransferase: hprt1 (119409162), hprt1l (119415664).
  Xanthosine 5'-phosphate <=> Xanthosine. Xanthosine 5'-phosphate + H2O <=> Xanthosine + Orthophosphate (R02719, EC 3.1.3.5). Catalysed by 5'-nucleotidase: nt5c2a (119413759), nt5c1bb (119418311), nt5c2b (119422850), 119423337, nt5c2l1 (119424902), nt5c1aa (119425234), 119427898; 5'-nucleotidase: nt5e (119418666).
  Xanthosine <=> Xanthine. Xanthosine + Orthophosphate <=> Xanthine + alpha-D-Ribose 1-phosphate (R02297, EC 2.4.2.1). Catalysed by purine-nucleoside phosphorylase: pnp4b (119409211), pnp4a (119412638), pnp5b (119414292), pnp6 (119416159), pnp5a (119421062).
  AMP <=> ADP. Nucleoside triphosphate + AMP <=> NDP + ADP (R00333, EC 2.7.4.10). Catalysed by nucleoside-triphosphate--adenylate kinase: ak3 (119425139).
  L-Asparagine <=> L-Aspartate. L-Asparagine + H2O <=> L-Aspartate + Ammonia (R00485, EC 3.5.1.1). Catalysed by L-asparaginase / beta-aspartyl-peptidase: asrgl1 (119420367), si:dkey-103j14.5 (119426144).
  Sulfate <=> Adenylyl sulfate. ATP + Sulfate <=> Diphosphate + Adenylyl sulfate (R00529, EC 2.7.7.4). Catalysed by 3'-phosphoadenosine 5'-phosphosulfate synthase: 119412949, papss1 (119422644).
  L-Asparagine <=> L-Aspartate. ATP + L-Aspartate + L-Glutamine + H2O <=> AMP + Diphosphate + L-Asparagine + L-Glutamate (R00578, EC 6.3.5.4). Catalysed by asparagine synthase (glutamine-hydrolysing): asns (119426006).
  N-Acetylornithine <=> L-Ornithine. N-Acetylornithine + H2O <=> Acetate + L-Ornithine (R00669, EC 3.5.1.14). Catalysed by aminoacylase: 119412469.
  (S)-Lactate <=> Pyruvate. (S)-Lactate + NAD+ <=> Pyruvate + NADH + H+ (R00703, EC 1.1.1.27). Catalysed by L-lactate dehydrogenase: 119415834, ldha (119416208), 119428110.
  Ethanol <=> Acetaldehyde. Ethanol + NADP+ <=> Acetaldehyde + NADPH + H+ (R00746, EC 1.1.1.2). Catalysed by alcohol dehydrogenase (NADP+): akr1a1b (119407896).
  Ethanol <=> Acetaldehyde. Ethanol + NAD+ <=> Acetaldehyde + NADH + H+ (R00754, EC 1.1.1.1). Catalysed by S-(hydroxymethyl)glutathione dehydrogenase / alcohol dehydrogenase: 119408343, 119408736, 119427387, 119427418, 119427489, 119427501.
  5-Phosphoribosylamine <=> 5-Phospho-alpha-D-ribose 1-diphosphate. 5-Phosphoribosylamine + Diphosphate + L-Glutamate <=> L-Glutamine + 5-Phospho-alpha-D-ribose 1-diphosphate + H2O (R01072, EC 2.4.2.14). Catalysed by amidophosphoribosyltransferase: ppat (119430856).
  L-Leucine <=> 4-Methyl-2-oxopentanoate. L-Leucine + 2-Oxoglutarate <=> 4-Methyl-2-oxopentanoate + L-Glutamate (R01090, EC 2.6.1.42). Catalysed by branched-chain amino acid aminotransferase: bcat2.
  Butanoyl-CoA <=> Crotonoyl-CoA. Butanoyl-CoA + FAD <=> FADH2 + Crotonoyl-CoA (R01175, EC 1.3.3.6, 1.3.8.1, 1.3.8.7). Catalysed by acyl-CoA oxidase: acox3, acox1; butyryl-CoA dehydrogenase: acads (119425021); acyl-CoA dehydrogenase: acadm (119414777); short-chain 2-methylacyl-CoA dehydrogenase: acadsb (119423721).
  alpha-D-Glucose <=> beta-D-Glucose (R01602, EC 5.1.3.3). Catalysed by aldose 1-epimerase: 119407710, galm (119414033).
  beta-D-Glucose <=> beta-D-Glucose 6-phosphate. ATP + beta-D-Glucose <=> ADP + beta-D-Glucose 6-phosphate (R01600, EC 2.7.1.1, 2.7.1.2). Catalysed by hexokinase: 119414075, 119420390, 119422610, 119423193, 119425956; glucokinase: gck.
  beta-D-Glucose <=> beta-D-Glucose 6-phosphate. beta-D-Glucose + ADP <=> beta-D-Glucose 6-phosphate + AMP (R09086, EC 2.7.1.147). Catalysed by ADP-dependent glucokinase: adpgk (119415397), adpgk2 (119430069).
  alpha-D-Glucose <=> alpha-D-Glucose 6-phosphate. ATP + alpha-D-Glucose <=> ADP + alpha-D-Glucose 6-phosphate (R01786, EC 2.7.1.1, 2.7.1.2). Catalysed by hexokinase: 119414075, 119420390, 119422610, 119423193, 119425956; glucokinase: gck.
  (S)-3-Hydroxybutanoyl-CoA <=> Acetoacetyl-CoA. (S)-3-Hydroxybutanoyl-CoA + NAD+ <=> Acetoacetyl-CoA + NADH + H+ (R01975, EC 1.1.1.35). Catalysed by 3-hydroxyacyl-CoA dehydrogenase: hadh (119422646); enoyl-CoA hydratase / 3-hydroxyacyl-CoA dehydrogenase / 3,2-trans-enoyl-CoA isomerase: ehhadh (119419099).
  2-Hexaprenyl-3-methyl-5-hydroxy-6-methoxy-1,4-benzoquinone <=> Ubiquinone-6. 2-Hexaprenyl-3-methyl-5-hydroxy-6-methoxy-1,4-benzoquinone + S-Adenosyl-L-methionine <=> Ubiquinone-6 + S-Adenosyl-L-homocysteine (R02175, EC 2.1.1.64). Catalysed by polyprenyldihydroxybenzoate methyltransferase / 3-demethylubiquinol 3-O-methyltransferase: coq3.
  Bilirubin <=> Bilirubin beta-diglucuronide. 2 UDP-glucuronate + Bilirubin <=> 2 UDP + Bilirubin beta-diglucuronide (R02389, EC 2.4.1.17). Catalysed by glucuronosyltransferase: 119409908, 119413003, 119413827, 119413828, 119413830, 119413831, 119414382, 119417130, 119417141, 119417151, 119419050, 119420553, 119420554, 119423470, 119423858, 119425071, 119426303, 119429625, 119429728, 119430123.
  Bilirubin beta-diglucuronide <=> D-Urobilinogen. Bilirubin beta-diglucuronide + 2 H2O + 3 Reduced acceptor <=> D-Urobilinogen + 2 D-Glucuronate + 3 Acceptor (R04979, EC 3.2.1.31). Catalysed by beta-glucuronidase: 119420066, gusb (119420214).
  Bilirubin <=> Biliverdin. Bilirubin + NAD+ <=> Biliverdin + NADH + H+ (R02391, EC 1.3.1.24). Catalysed by biliverdin reductase / flavin reductase: blvrb (119411413).
  Bilirubin <=> Biliverdin. Bilirubin + NADP+ <=> Biliverdin + NADPH + H+ (R02393, EC 1.3.1.24). Catalysed by biliverdin reductase / flavin reductase: blvrb.
  Prunasin <=> Mandelonitrile. Prunasin + H2O <=> Mandelonitrile + D-Glucose (R02558, EC 3.2.1.21). Catalysed by beta-glucosidase: 119416084, 119417760.
  Long-chain acyl-CoA <=> Long-chain fatty acid. Long-chain acyl-CoA + H2O <=> Long-chain fatty acid + CoA (R09450, EC 3.1.2.2). Catalysed by acyl-coenzyme A thioesterase 1/2/4: 119414296, 119414804, 119414805, 119415365, acot20 (119418328); acyl-coenzyme A thioesterase THEM4: them4 (119410049).
  Long-chain acyl-CoA <=> Long-chain alcohol. Long-chain acyl-CoA + 2 NADPH + 2 H+ <=> Long-chain alcohol + 2 NADP+ + CoA (R10104, EC 1.2.1.84). Catalysed by alcohol-forming fatty acyl-CoA reductase: far1 (119415498), si:dkey-97m3.1 (119428363).
  Prunasin <=> Amygdalin. Prunasin + D-Glucose <=> Amygdalin + H2O (R02985, EC 3.2.1.21). Catalysed by beta-glucosidase: 119416084, 119417760.
  (S)-3-Hydroxybutanoyl-CoA <=> Crotonoyl-CoA. (S)-3-Hydroxybutanoyl-CoA <=> Crotonoyl-CoA + H2O (R03026, EC 4.2.1.17). Catalysed by enoyl-CoA hydratase: echs1 (119412095); enoyl-CoA hydratase / 3-hydroxyacyl-CoA dehydrogenase / 3,2-trans-enoyl-CoA isomerase: ehhadh; enoyl-CoA hydratase / long-chain 3-hydroxyacyl-CoA dehydrogenase: hadhab (119427588).
  (S)-2-Methylbutanoyl-CoA <=> 2-Methylbut-2-enoyl-CoA. (S)-2-Methylbutanoyl-CoA + Acceptor <=> 2-Methylbut-2-enoyl-CoA + Reduced acceptor (R03172, EC 1.3.8.1, 1.3.8.5, 1.3.8.7). Catalysed by butyryl-CoA dehydrogenase: acads; acyl-CoA dehydrogenase: acadm; short-chain 2-methylacyl-CoA dehydrogenase: acadsb.
  Links (S)-2-Methylbutanoyl-CoA and CoA. (S)-2-Methylbutanoyl-CoA + Enzyme N6-(dihydrolipoyl)lysine <=> CoA + [Dihydrolipoyllysine-residue (2-methylpropanoyl)transferase] S-(2-methylbutanoyl)dihydrolipoyllysine (R03174, EC 2.3.1.168). Catalysed by 2-oxoisovalerate dehydrogenase E2 component (dihydrolipoyl transacylase): dbt (119430454).
  Lathosterol <=> 5alpha-Cholest-8-en-3beta-ol (R03353, EC 5.3.3.5). Catalysed by cholestenol Delta-isomerase: 119416940.
  Calcidiol <=> Vitamin D3. Calcidiol + [Oxidized NADPH---hemoprotein reductase] + H2O <=> Vitamin D3 + [Reduced NADPH---hemoprotein reductase] + Oxygen (R03611, EC 1.14.14.24). Catalysed by vitamin D 25-hydroxylase: cyp2r1 (119427863).
  5-Phosphoribosylamine <=> 5'-Phosphoribosylglycinamide. ATP + 5-Phosphoribosylamine + Glycine <=> ADP + Orthophosphate + 5'-Phosphoribosylglycinamide (R04144, EC 6.3.4.13). Catalysed by phosphoribosylamine--glycine ligase / phosphoribosylglycinamide formyltransferase / phosphoribosylformylglycinamidine cyclo-ligase: gart (119428902).
  5'-Phosphoribosylglycinamide <=> 5'-Phosphoribosyl-N-formylglycinamide. 10-Formyltetrahydrofolate + 5'-Phosphoribosylglycinamide <=> Tetrahydrofolate + 5'-Phosphoribosyl-N-formylglycinamide (R04325, EC 2.1.2.2). Catalysed by phosphoribosylamine--glycine ligase / phosphoribosylglycinamide formyltransferase / phosphoribosylformylglycinamidine cyclo-ligase: gart.
  5'-Phosphoribosyl-N-formylglycinamide <=> 2-(Formamido)-N1-(5'-phosphoribosyl)acetamidine. ATP + 5'-Phosphoribosyl-N-formylglycinamide + L-Glutamine + H2O <=> ADP + Orthophosphate + 2-(Formamido)-N1-(5'-phosphoribosyl)acetamidine + L-Glutamate (R04463, EC 6.3.5.3). Catalysed by phosphoribosylformylglycinamidine synthase: pfas (119408002).
  2-(Formamido)-N1-(5'-phosphoribosyl)acetamidine <=> Aminoimidazole ribotide. ATP + 2-(Formamido)-N1-(5'-phosphoribosyl)acetamidine <=> ADP + Orthophosphate + Aminoimidazole ribotide (R04208, EC 6.3.3.1). Catalysed by phosphoribosylamine--glycine ligase / phosphoribosylglycinamide formyltransferase / phosphoribosylformylglycinamidine cyclo-ligase: gart.
  1-(5-Phospho-D-ribosyl)-5-amino-4-imidazolecarboxylate <=> Aminoimidazole ribotide. 1-(5-Phospho-D-ribosyl)-5-amino-4-imidazolecarboxylate <=> Aminoimidazole ribotide + CO2 (R04209, EC 4.1.1.21). Catalysed by phosphoribosylaminoimidazole carboxylase / phosphoribosylaminoimidazole-succinocarboxamide synthase: paics (119430855).
  1-(5-Phospho-D-ribosyl)-5-amino-4-imidazolecarboxylate <=> 1-(5'-Phosphoribosyl)-5-amino-4-(N-succinocarboxamide)-imidazole. ATP + 1-(5-Phospho-D-ribosyl)-5-amino-4-imidazolecarboxylate + L-Aspartate <=> ADP + Orthophosphate + 1-(5'-Phosphoribosyl)-5-amino-4-(N-succinocarboxamide)-imidazole (R04591, EC 6.3.2.6). Catalysed by phosphoribosylaminoimidazole carboxylase / phosphoribosylaminoimidazole-succinocarboxamide synthase: paics.
  1-(5'-Phosphoribosyl)-5-amino-4-(N-succinocarboxamide)-imidazole <=> 1-(5'-Phosphoribosyl)-5-amino-4-imidazolecarboxamide. 1-(5'-Phosphoribosyl)-5-amino-4-(N-succinocarboxamide)-imidazole <=> Fumarate + 1-(5'-Phosphoribosyl)-5-amino-4-imidazolecarboxamide (R04559, EC 4.3.2.2). Catalysed by adenylosuccinate lyase: adsl (119422099).
  1-(5'-Phosphoribosyl)-5-amino-4-imidazolecarboxamide <=> 1-(5'-Phosphoribosyl)-5-formamido-4-imidazolecarboxamide. 10-Formyltetrahydrofolate + 1-(5'-Phosphoribosyl)-5-amino-4-imidazolecarboxamide <=> Tetrahydrofolate + 1-(5'-Phosphoribosyl)-5-formamido-4-imidazolecarboxamide (R04560, EC 2.1.2.3). Catalysed by phosphoribosylaminoimidazolecarboxamide formyltransferase / IMP cyclohydrolase: atic.
  (2S,3S)-3-Hydroxy-2-methylbutanoyl-CoA <=> 2-Methylacetoacetyl-CoA. (2S,3S)-3-Hydroxy-2-methylbutanoyl-CoA + NAD+ <=> 2-Methylacetoacetyl-CoA + NADH + H+ (R04203, EC 1.1.1.178, 1.1.1.35). Catalysed by 3-hydroxyacyl-CoA dehydrogenase: hadh; enoyl-CoA hydratase / 3-hydroxyacyl-CoA dehydrogenase / 3,2-trans-enoyl-CoA isomerase: ehhadh; 3-hydroxyacyl-CoA dehydrogenase / 3-hydroxy-2-methylbutyryl-CoA dehydrogenase: hsd17b10 (119416676).
  (2S,3S)-3-Hydroxy-2-methylbutanoyl-CoA <=> 2-Methylbut-2-enoyl-CoA. (2S,3S)-3-Hydroxy-2-methylbutanoyl-CoA <=> 2-Methylbut-2-enoyl-CoA + H2O (R04204, EC 4.2.1.17). Catalysed by enoyl-CoA hydratase: echs1; enoyl-CoA hydratase / 3-hydroxyacyl-CoA dehydrogenase / 3,2-trans-enoyl-CoA isomerase: ehhadh; enoyl-CoA hydratase / long-chain 3-hydroxyacyl-CoA dehydrogenase: hadhab.
  Lathosterol <=> 7-Dehydrocholesterol. Lathosterol + 2 Ferrocytochrome b5 + Oxygen + 2 H+ <=> 7-Dehydrocholesterol + 2 Ferricytochrome b5 + 2 H2O (R07215, EC 1.14.19.20). Catalysed by Delta7-sterol 5-desaturase: sc5d.
  1,7-Dimethylxanthine <=> 5-Acetylamino-6-formylamino-3-methyluracil (R07940, EC 2.3.1.5). Catalysed by arylamine N-acetyltransferase: 119430146.
  1,7-Dimethylxanthine <=> 1,7-Dimethyluric acid. 1,7-Dimethylxanthine + Oxygen + H2O <=> 1,7-Dimethyluric acid + Hydrogen peroxide (R07977, EC 1.17.3.2). Catalysed by xanthine dehydrogenase/oxidase: xdh (119428826).
  alpha-D-Glucose <=> alpha-D-Glucose 6-phosphate. alpha-D-Glucose + ADP <=> alpha-D-Glucose 6-phosphate + AMP (R09085, EC 2.7.1.147). Catalysed by ADP-dependent glucokinase: adpgk, adpgk2.
  Very-long-chain (3R)-3-hydroxyacyl-CoA <=> Very-long-chain 3-oxoacyl-CoA. Very-long-chain (3R)-3-hydroxyacyl-CoA + NADP+ <=> Very-long-chain 3-oxoacyl-CoA + NADPH + H+ (R10826, EC 1.1.1.330). Catalysed by 17beta-estradiol 17-dehydrogenase / very-long-chain 3-oxoacyl-CoA reductase: hsd17b12a (119415413), hsd20b2 (119420296), hsd17b12b (119430244).
  Very-long-chain (3R)-3-hydroxyacyl-CoA <=> Very-long-chain trans-2,3-dehydroacyl-CoA. Very-long-chain (3R)-3-hydroxyacyl-CoA <=> Very-long-chain trans-2,3-dehydroacyl-CoA + H2O (R10827, EC 4.2.1.134). Catalysed by very-long-chain (3R)-3-hydroxyacyl-CoA dehydratase: hacd4 (119414505), hacd3 (119415766), hacd2 (119419478), hacd1 (119426765), 119430265.
  Very-long-chain trans-2,3-dehydroacyl-CoA <=> Very-long-chain acyl-CoA. Very-long-chain acyl-CoA + NADP+ <=> Very-long-chain trans-2,3-dehydroacyl-CoA + NADPH + H+ (R10828, EC 1.3.1.93). Catalysed by very-long-chain enoyl-CoA reductase: tecra (119421720), tecrb (119422775).
  UDP-glucose <=> D-Glucose 1-phosphate. UDP-glucose + H2O <=> UMP + D-Glucose 1-phosphate (R00287, EC 3.6.1.9). Catalysed by ectonucleotide pyrophosphatase/phosphodiesterase family member 1/3: enpp1 (119418291), 119425593.
  UDP-glucose <=> D-Glucose 1-phosphate. UTP + D-Glucose 1-phosphate <=> Diphosphate + UDP-glucose (R00289, EC 2.7.7.9). Catalysed by UTP--glucose-1-phosphate uridylyltransferase: ugp2b (119414092), 119422617.
  UDP-glucose <=> Amylose. UDP-glucose + Amylose <=> UDP + Amylose (R00292, EC 2.4.1.11). Catalysed by glycogen synthase: gys1 (119422208), gys2 (119428589); glycogenin: 119426708, 119427583, 119429183.
  D-Fructose <=> D-Fructose 6-phosphate. ATP + D-Fructose <=> ADP + D-Fructose 6-phosphate (R00760, EC 2.7.1.1). Catalysed by hexokinase: 119414075, 119420390, 119422610, 119423193, 119425956.
  Sucrose <=> D-Fructose. Sucrose + H2O <=> D-Fructose + D-Glucose (R00801, EC 3.2.1.20). Catalysed by maltase-glucoamylase: 119408483, 119411546; lysosomal alpha-glucosidase: gaa (119420974), gaa2 (119422961).
  (S)-3-Methyl-2-oxopentanoic acid + Enzyme N6-(lipoyl)lysine <=> [Dihydrolipoyllysine-residue (2-methylpropanoyl)transferase] S-(2-methylbutanoyl)dihydrolipoyllysine + CO2 (R04225, EC 1.2.4.4). Catalysed by 2-oxoisovalerate dehydrogenase E1 component subunit alpha: bckdha (119411379); 2-oxoisovalerate dehydrogenase E1 component subunit beta: bckdhb (119410248).
  Episterol + 2 Ferrocytochrome b5 + Oxygen + 2 H+ <=> 5,7,24(28)-Ergostatrienol + 2 Ferricytochrome b5 + 2 H2O (R07505). Catalysed by Delta7-sterol 5-desaturase: sc5d.
  Enzyme N6-(dihydrolipoyl)lysine + NAD+ <=> Enzyme N6-(lipoyl)lysine + NADH + H+ (R07618, EC 1.8.1.4). Catalysed by dihydrolipoyl dehydrogenase: dldh.

## Other genes on the map
  pdhx (119416002): dihydrolipoamide dehydrogenase-binding protein of pyruvate dehydrogenase complex [K13997]
  bpnt2 (119414459): inositol monophosphatase 3 isoform X1 [K15759; EC 3.1.3.7]

## Modules complete in this genome
  C10-C20 isoprenoid biosynthesis, non-plant eukaryotes (M00367)
  C5 isoprenoid biosynthesis, mevalonate pathway (M00095)
  Heme biosynthesis, animals and fungi, glycine => heme (M00868)
